Cardiolipin Biosynthesis CL(14:1(11Z)/15:1(11Z)/16:0/27:1(11Z)) (PW009841)

Organism: Saccharomyces cerevisiae S288C
Source: YMDB

Proteins
Probable 1-acyl-sn-glycerol-3-phosphate acyltransferase (SLC1, YDL052C, P33333); Glycerol-3-phosphate O-acyltransferase 1 (GPT1, YBL011W, P32784); Glycerol-3-phosphate O-acyltransferase 2 (GPT2, YKR067W, P36148); Lysophospholipid acyltransferase (ALE1, YOR175C, Q08548); CDP-diacylglycerol--glycerol-3-phosphate 3-phosphatidyltransferase (PGS1, YCL004W, P25578); Phosphatidate cytidylyltransferase (CDS1, YBR029C, P38221); Cardiolipin synthase (CRD1, YDL142C, Q07560); Lipase 5 (TGL5, YOR081C, Q12043); Lipase 4 (TGL4, YKR089C, P36165); Phosphatidylglycerophosphatase GEP4, mitochondrial (GEP4, YHR100C, P38812); Taz1p (N1NWI7); Cld1p (N1P9W4); Mitochondrial distribution and morphology protein 35 (MDM35, YKL053C-A, O60200); Mitochondrial distribution and morphology protein 10 (MDM10, YAL010C, P18409); Maintenance of mitochondrial morphology protein 1 (MMM1, YLL006W, P41800); Mitochondrial distribution and morphology protein 34 (MDM34, YGL219C, P53083); Phosphatidate cytidylyltransferase, mitochondrial (TAM41, YGR046W, P53230); Protein UPS1, mitochondrial (UPS1, YLR193C, Q05776); Lysophosphatidic acid:oleoyl-CoA acyltransferase 1 (LOA1, YPR139C, Q06508); Mitochondrial distribution and morphology protein 12 (MDM12, YOL009C, Q92328)

Metabolites
Coenzyme A; Glycerol 3-phosphate; Pyrophosphate; LPA(16:0/0:0); Cytidine triphosphate; Palmityl-CoA; Dihydroxyacetone phosphate; Cytidine monophosphate; NADPH; NADP; hexadec-2-enoyl-CoA; palmitoyl-CoA; hydron; water; phosphate; PA(16:0/16:1(9Z)); CL(14:1(11Z)/15:1(11Z)/16:0/27:1(11Z)); 1-MLCL(0:0/16:0/16:0/16:0); 2-MLCL(16:0/16:0/16:0/0:0); CDP-DG(14:1(11Z)/15:1(11Z)); CDP-DG(16:0/27:1(11Z)); PA(14:1(11Z)/15:1(11Z)); PGP(16:0/16:0); PG(16:0/16:0); Glycerone phosphate

Reactions of these enzymes among the pathway's metabolites
1. PA(14:1(11Z)/15:1(11Z)) + Hydrogen Ion + Cytidine triphosphate => Pyrophosphate + CDP-DG(14:1(11Z)/15:1(11Z)); enzyme: Phosphatidate cytidylyltransferase (CDS1), Phosphatidate cytidylyltransferase, mitochondrial (TAM41)
2. CDP-DG(14:1(11Z)/15:1(11Z)) + Glycerol 3-phosphate => PGP(16:0/16:0) + Hydrogen Ion + Cytidine monophosphate; enzyme: CDP-diacylglycerol--glycerol-3-phosphate 3-phosphatidyltransferase (PGS1)
3. PGP(16:0/16:0) + water => phosphate + PG(16:0/16:0); enzyme: Phosphatidylglycerophosphatase GEP4, mitochondrial (GEP4)
4. PG(16:0/16:0) + CDP-DG(16:0/27:1(11Z)) => Cytidine monophosphate + Hydrogen Ion + CL(14:1(11Z)/15:1(11Z)/16:0/27:1(11Z)); enzyme: Cardiolipin synthase (CRD1)
5. CL(14:1(11Z)/15:1(11Z)/16:0/27:1(11Z)) => 1-MLCL(0:0/16:0/16:0/16:0); enzyme: Cld1p (N1P9W4)
6. 2-MLCL(16:0/16:0/16:0/0:0) => CL(14:1(11Z)/15:1(11Z)/16:0/27:1(11Z)); enzyme: Taz1p (N1NWI7)